NAD Metabolism in an organism or community that the file does not name
Subsystem of lane122s000519_bin.3.s (franciscozorrilla/soil_auxo), a genome-scale metabolic model of an organism or community that the file does not name. It holds 3 reactions and 3 genes.
The model file names no subsystems; reactions are grouped by the subsystem or pathway that their identifiers have in BiGG, VMH, KEGG or MetaCyc, so a group may be only a fragment of its pathway.

1. Nicotinate-mononucleotide adenylyltransferase (NADS2), EC 6.3.5.1
   ATP + Deamino-NAD+ + L-Glutamine + H2O → AMP + L-Glutamate + H+ + NAD+ + Diphosphate  (cytosol)
   Genes: NODE_1_length_1116565_cov_55_245852_426 or NODE_2_length_1032879_cov_58_746783_691
   Rhea 24384, 24385; KEGG R00257; MetaNetX MNXR97678

2. Purine nucleoside phosphorylase (PNP), EC 2.4.2.1
   Phosphate + N Ribosylnicotinamide ⇌ H+ + Nicotinamide + Alpha-D-Ribose 1-phosphate  (cytosol)
   Genes: NODE_6_length_251609_cov_64_146280_66
   KEGG R02294; MetaNetX MNXR103048

3. Nucleotide phosphatase (NP1), EC 2.4.2.1
   H+ + Nicotinate + Alpha-D-Ribose 1-phosphate → Nicotinate D-ribonucleoside + Phosphate  (cytosol)
   Genes: NODE_6_length_251609_cov_64_146280_66
   KEGG R02295; MetaNetX MNXR102011